# D-Amino acid metabolism - Salmonella bongori N268-08
KEGG pathway sbz00470
Organism: Salmonella bongori N268-08 (Prokaryotes > Bacteria > Enterobacteria > Salmonella)
Genes are placed on KEGG's reference pathway by orthology. The organism may not use every step.
Class: Metabolism > Metabolism of other amino acids

## Reactions
  L-Arginine <=> D-Arginine (R00567, EC 5.1.1.10). Catalysed by amino-acid racemase: A464_3033.
  L-Alanine <=> D-Alanine (R00401, EC 5.1.1.1). Catalysed by alanine racemase: A464_1902, A464_4238.
  D-Alanine => D-Alanyl-D-alanine. ATP + 2 D-Alanine <=> ADP + Orthophosphate + D-Alanyl-D-alanine (R01150, EC 6.3.2.4). Catalysed by D-alanine-D-alanine ligase: A464_125, A464_337.
  L-Aspartate <=> D-Aspartate (R00491, EC 5.1.1.13). Catalysed by aspartate racemase: A464_4556.
  L-Glutamine <=> D-Glutamine (R00579, EC 5.1.1.10). Catalysed by amino-acid racemase: A464_3033.
  D-Glutamine => D-Glutamate. D-Glutamine + H2O <=> D-Glutamate + Ammonia (R01579, EC 3.5.1.2). Catalysed by glutaminase: A464_1546.
  D-Glutamate => UDP-N-acetylmuramoyl-L-alanyl-D-glutamate. ATP + UDP-N-acetylmuramoyl-L-alanine + D-Glutamate <=> ADP + Orthophosphate + UDP-N-acetylmuramoyl-L-alanyl-D-glutamate (R02783, EC 6.3.2.9). Catalysed by UDP-N-acetylmuramoylalanine--D-glutamate ligase: A464_121.
  N-Acetyl-D-glutamate <=> N-Acetyl-L-glutamate (R13097, EC 5.1.1.25). Catalysed by L-Ala-D/L-Glu epimerase / N-acetyl-D-glutamate racemase: A464_1752.
  L-Glutamate <=> D-Glutamate (R00260, EC 5.1.1.3). Catalysed by glutamate racemase: A464_4158.
  L-Serine <=> D-Serine (R00589, EC 5.1.1.10). Catalysed by amino-acid racemase: A464_3033.
  L-Ornithine <=> D-Ornithine (R00672, EC 5.1.1.10). Catalysed by amino-acid racemase: A464_3033.
  D-Phenylalanine => Phenylpyruvate. D-Phenylalanine + H2O + Quinone <=> Phenylpyruvate + Ammonia + Hydroquinone (R01374, EC 1.4.5.1). Catalysed by D-amino-acid dehydrogenase: A464_1903.
  L-Cysteine <=> D-Cysteine (R00903, EC 5.1.1.10). Catalysed by amino-acid racemase: A464_3033.
  D-Cysteine => Pyruvate. D-Cysteine + H2O <=> Hydrogen sulfide + Ammonia + Pyruvate (R01874, EC 4.4.1.15). Catalysed by D-cysteine desulfhydrase: A464_2102.
  LL-2,6-Diaminoheptanedioate <=> meso-2,6-Diaminoheptanedioate (R02735, EC 5.1.1.7). Catalysed by diaminopimelate epimerase: A464_4000.
  meso-2,6-Diaminoheptanedioate => L-Lysine. meso-2,6-Diaminoheptanedioate <=> L-Lysine + CO2 (R00451, EC 4.1.1.20). Catalysed by diaminopimelate decarboxylase: A464_3031.
  L-Lysine <=> D-Lysine (R00460, EC 5.1.1.10). Catalysed by amino-acid racemase: A464_3033.
